Ubiquinone and other terpenoid-quinone biosynthesis - Clostridium sp. SY8519
KEGG pathway cls00130
Organism: Clostridium sp. SY8519 (Prokaryotes > Bacteria > Clostridia > Clostridium)
Projected from a reference pathway through KEGG orthologs, so not all of it need apply to this organism.
Only part of this genome's gene assignments is listed here.
Class: Metabolism > Metabolism of cofactors and vitamins

Reactions:
* 1,4-Dihydroxy-2-naphthoate + all-trans-Polyprenyl diphosphate => Demethylmenaquinol. all-trans-Polyprenyl diphosphate + 1,4-Dihydroxy-2-naphthoate <=> Demethylmenaquinol + Diphosphate + CO2 (R10757, EC 2.5.1.74). Catalysed by 1,4-dihydroxy-2-naphthoate polyprenyltransferase: CXIVA_23830.
* 4-Hydroxy-3-polyprenylbenzoate => 2-Polyprenylphenol. 2-Polyprenylphenol + CO2 <=> 4-Hydroxy-3-polyprenylbenzoate (R04985, EC 4.1.1.98). Catalysed by flavin prenyltransferase: CXIVA_05890.
